One subsystem of Rectum.out.p_ctg.gfa.seq.fa.len.linear.fa.bin.313 (ParkinsonLab/ChickenGIT_modeling), a genome-scale metabolic model of an organism or community that the file does not name: 4 reactions and 1 gene.

- Isocitrate + NAD => CO2 + 2-Oxoglutarate + NADH in the cytosol. Isocitrate:NAD+ oxidoreductase (decarboxylating) (EC 1.1.1.87, 1.1.1.286), encoded by Rectum_out_p_ctg_gfa_seq_fa_len_linear_f_590067_591050.
- NAD + Homoisocitrate => CO2 + NADH + 2-Oxoadipate in the cytosol. (1R,2S)-1-hydroxybutane-1,2,4-tricarboxylate:NAD+ oxidoreductase (decarboxylating) (EC 1.1.1.87, 1.1.1.286), encoded by Rectum_out_p_ctg_gfa_seq_fa_len_linear_f_590067_591050.
- NAD + D-threo-Isocitric acid => CO2 + 2-Oxoglutarate + NADH in the cytosol. Isocitrate:NAD+ oxidoreductase (decarboxylating) (EC 1.1.1.87, 1.1.1.286), encoded by Rectum_out_p_ctg_gfa_seq_fa_len_linear_f_590067_591050.
- NAD + D-erythro-Isocitric acid => CO2 + 2-Oxoglutarate + NADH in the cytosol. Isocitrate:NAD+ oxidoreductase (decarboxylating) (EC 1.1.1.87, 1.1.1.286), encoded by Rectum_out_p_ctg_gfa_seq_fa_len_linear_f_590067_591050.

Subsystem: coenzyme B biosynthesis